S35_minglc_871_04-11-2021 (andreas-wagner-uzh/community-assembly-2022): Phenylalanine metabolism
Organism: an organism or community that the file does not name
10 reactions.
The model file names no subsystems; reactions are grouped by the subsystem or pathway that their identifiers have in BiGG, VMH, KEGG or MetaCyc, so a group may be only a fragment of its pathway.

1. Phenylpropanoate:NAD+ delta2-oxidoreductase
   NADH + H+ + cinnm => NAD + Phenylpropanoate  (cytosol)

2. 3-phenylpropanoate,NADH:oxygen oxidoreductase (2,3-hydroxylating)
   NADH + O2 + H+ + Phenylpropanoate => NAD + cis-3-(3-carboxyethyl)-3,5-cyclohexadiene-1,2-diol  (cytosol)

3. 2,3-dihydroxyphenylpropionate dehydrogenase
   NAD + cis-3-(3-carboxyethyl)-3,5-cyclohexadiene-1,2-diol => NADH + H+ + dhpppn  (cytosol)

4. trans-feruloyl-CoA hydro-lyase
   H2O + Feruloyl-CoA <=> 4-Hydroxy-3-methoxyphenyl-beta-hydroxypropionyl-CoA  (cytosol)

5. phenylglyoxylyl-CoA hydrolase
   H2O + Phenylglyoxylyl-CoA => CoA + Benzoylformate  (cytosol)

6. Phenylglyoxylate:NAD+ oxidoreductase
   NAD + CoA + Benzoylformate => NADH + CO2 + H+ + Benzoyl-CoA  (cytosol)

7. Benzoyl-CoA:glycine N-benzoyltransferase
   CoA + Hippurate => Glycine + Benzoyl-CoA  (cytosol)

8. D-Phenylalanine:2-oxoglutarate aminotransferase
   2-Oxoglutarate + D-Phenylalanine <=> phpyr + glu-D  (cytosol)

9. 3-(2-hydroxyphenyl)propanoate,NADH2:oxygen
   NADH + O2 + H+ + Melilotate => H2O + NAD + dhpppn  (cytosol)

10. L-Phenylalanine,tetrahydrobiopterin:oxygen oxidoreductase
   O2 + L-Phenylalanine + Tetrahydrobiopterin => H2O + L-Tyrosine + Dihydrobiopterin  (cytosol)